AGORA2 Staphylococcus aureus subsp aureus NN50: CoA synthesis
Organism: Staphylococcus aureus subsp aureus NN50
11 reactions and 11 genes.

1. acyl-carrier protein synthase (ACPS1), EC 2.7.8.7
   apoprotein + CoA → acyl carrier protein + H+ + adenosine 3,5-bismonophosphate(4-)  (cytosol)
   Genes: NN50_RS01805

2. 3-methyl-2-oxobutanoate hydroxymethyltransferase (MOHMT), EC 2.1.2.11
   3-methyl-2-oxobutanoate + H2O + 5,10-Methylenetetrahydrofolate → 2-Dehydropantoate + 5,6,7,8-Tetrahydrofolate  (cytosol)
   Genes: 1112349.3.2114.peg

3. 2-dehydropantoate 2-reductase (DPR), EC 1.1.1.169
   2-Dehydropantoate + H+ + NADPH → NADP+ + (R)-Pantoate  (cytosol)
   Genes: 1112349.3.2115.peg or 1112349.3.2563.peg

4. pantothenate synthase (PANTS), EC 6.3.2.1
   beta-alanine + ATP + (R)-Pantoate → AMP + H+ + (R)-Pantothenate + Diphosphate  (cytosol)
   Genes: 1112349.3.2113.peg

5. Pantothenate Kinase (PNTK), EC 2.7.1.33
   ATP + (R)-Pantothenate → D-4-Phosphopantothenate + ADP + H+  (cytosol)
   Genes: 1112349.3.393_8.peg

6. Phosphopantothenate-Cysteine Ligase (PPNCL3), EC 6.3.2.-, 6.3.2.5
   D-4-Phosphopantothenate + ATP + L-cysteine → N-((R)-4-Phosphopantothenoyl)-L-cysteine + AMP + H+ + Diphosphate  (cytosol)
   Genes: NN50_RS02880

7. Phosphopantothenoylcysteine Decarboxylase (PPCDC), EC 4.1.1.36
   N-((R)-4-Phosphopantothenoyl)-L-cysteine + H+ → CO2 + Pantetheine 4-phosphate  (cytosol)
   Genes: 1112349.3.1516.peg or 1112349.3.528.peg

8. Phosphopantetheine Adenylyltransferase (Ec 2.7.7.3) (PTPAT)
   ATP + H+ + Pantetheine 4-phosphate → Dephospho-CoA + Diphosphate  (cytosol)
   Genes: 1112349.3.616_15.peg

9. Dephospho Coenzyme A Kinase (DPCOAK), EC 2.7.1.24
   ATP + Dephospho-CoA → ADP + CoA + H+  (cytosol)
   Genes: 1112349.3.1823_12.peg

10. ATP:Pantothenate 4-Phosphotransferase (r0578), EC 2.7.1.33
   ATP + pantetheine ⇌ ADP + H+ + Pantetheine 4-phosphate  (cytosol)
   Genes: 1112349.3.393_8.peg

11. (R)-4-Phosphopantothenate:L-Cysteine Ligase Ec:6.3.2.5 (r0671)
   D-4-Phosphopantothenate + CTP + L-cysteine → N-((R)-4-Phosphopantothenoyl)-L-cysteine + CMP + H+ + Diphosphate  (cytosol)
   Genes: 1112349.3.528.peg

Genes: NN50_RS01805, 1112349.3.1823_12.peg, 1112349.3.2115.peg, 1112349.3.2563.peg, 1112349.3.2114.peg, 1112349.3.2113.peg, 1112349.3.393_8.peg, 1112349.3.1516.peg, 1112349.3.528.peg, NN50_RS02880, 1112349.3.616_15.peg